2702.516 (emmamglass/bacterialvaginosis_interactions): Carbon fixation in photosynthetic organisms
Organism: Gardnerella vaginalis
3 reactions and 4 genes.
The model file names no subsystems; reactions are grouped by the subsystem or pathway that their identifiers have in BiGG, VMH, KEGG or MetaCyc, so a group may be only a fragment of its pathway.
Identifiers like apv:Apar_0129 are KEGG genes, often of other species, which seem to stand in for this genome's matching genes.

1. Transketolase, Putative, EC 2.2.1.1
   D-fructose-6-phosphate + Glyceraldehyde3-phosphate <=> D-Erythrose4-phosphate + D-Xylulose5-phosphate  (cytosol)
   Genes: apv:Apar_0129 or gva:HMPREF0424_0902

2. Sedoheptulose 1,7-Bisphosphate D-Glyceraldehyde-3-Phosphate-Lyase, EC 4.1.2.-, 4.1.2.13
   Glycerone-phosphate + D-Erythrose4-phosphate <=> Sedoheptulose 1,7-bisphosphate  (cytosol)
   Genes: gva:HMPREF0424_0114

3. D-fructose-6-phosphate D-erythrose-4-phosphate-lyase (adding phosphate, acetyl-phosphate-forming), EC 4.1.2.22
   6-O-phosphonato-beta-D-fructofuranose + Phosphate => H2O + Acetylphosphate + D-Erythrose4-phosphate  (cytosol)
   Genes: gvg:HMPREF0421_20576